# O-Antigen nucleotide sugar biosynthesis - Wolbachia endosymbiont of Delia radicum
KEGG pathway wej00541
Organism: Wolbachia endosymbiont of Delia radicum (Prokaryotes > Bacteria > Alphaproteobacteria > Wolbachia)
Projected from a reference pathway through KEGG orthologs, so not all of it need apply to this organism.
Class: Metabolism > Glycan biosynthesis and metabolism

Reactions
UDP-glucose => UDP-glucuronate. UDP-glucose + H2O + 2 NAD+ <=> UDP-glucuronate + 2 NADH + 2 H+ (R00286, EC 1.1.1.22). Catalysed by UDPglucose 6-dehydrogenase: L2227_01860, L2227_02865.
N-Acetyl-alpha-D-glucosamine 1-phosphate => UDP-N-acetyl-alpha-D-glucosamine. UTP + N-Acetyl-alpha-D-glucosamine 1-phosphate <=> Diphosphate + UDP-N-acetyl-alpha-D-glucosamine (R00416, EC 2.7.7.23). Catalysed by bifunctional UDP-N-acetylglucosamine pyrophosphorylase / glucosamine-1-phosphate N-acetyltransferase: glmU (L2227_03425).

Other genes on the map
L2227_00690: phosphomannomutase/phosphoglucomutase [K01840; EC 5.4.2.8]
